iCN718 strain model 470.1295: Lysine biosynthesis
Organism: Acinetobacter baumannii strain 470.1295
11 reactions and 14 genes.

reaction | equation | compartment | EC | gene rule | PMID
Succinyldiaminopimelate transaminase | 2-Oxoglutarate + N-Succinyl-LL-2,6-diaminoheptanedioate <-> L-Glutamate + N-Succinyl-2-L-amino-6-oxoheptanedioate | cytosol | 2.6.1.17 | ABAYE2181 | -
Succinyl-diaminopimelate desuccinylase | H2O + N-Succinyl-LL-2,6-diaminoheptanedioate -> LL-2,6-Diaminoheptanedioate + Succinate | cytosol | 3.5.1.18 | ABAYE0676 | -
Diaminopimelate epimerase | LL-2,6-Diaminoheptanedioate <-> Meso-2,6-Diaminoheptanedioate | cytosol | 5.1.1.7 | ABAYE0861 | -
Diaminopimelate decarboxylase | Meso-2,6-Diaminoheptanedioate + H+ -> CO2 + L-Lysine | cytosol | 4.1.1.20 | ABAYE0860 | -
Lysyl-tRNA synthetase | ATP C10H12N5O13P3 + L-Lysine + TRNA(Lys) -> AMP C10H12N5O7P + L-Lysine-tRNA (Lys) + Diphosphate | cytosol | 6.1.1.6 | ABAYE0854 or ABAYE2794 | -
Dihydrodipicolinate synthase | L-Aspartate 4-semialdehyde + Pyruvate -> 2,3-Dihydrodipicolinate + 2 H2O + H+ | cytosol | - | ABAYE0058 or ABAYE2388 or ABAYE2878 or ABAYE3671 | -
Dihydrodipicolinate reductase (NADH) reversible | 2,3-Dihydrodipicolinate + H+ + NADH -> NAD+ + 2,3,4,5-Tetrahydrodipicolinate | cytosol | 1.3.1.26 | ABAYE0036 | -
Tetrahydrodipicolinate succinylase | H2O + Succinyl-CoA + 2,3,4,5-Tetrahydrodipicolinate -> CoA + N-Succinyl-2-L-amino-6-oxoheptanedioate | cytosol | 2.3.1.117 | ABAYE0923 | -
Dihydrodipicolinate reductase (NADPH) | 2,3-Dihydrodipicolinate + H+ + NADPH -> NADP+ + 2,3,4,5-Tetrahydrodipicolinate | cytosol | 1.3.1.26 | ABAYE0036 | -
Homoserine dehydrogenase  NADH   irreversible | L-Aspartate 4-semialdehyde + H+ + NADH <-> L-Homoserine + NAD+ | cytosol | 1.1.1.3 | ABAYE1937 or ABAYE3530 | -
Homoserine dehydrogenase (NADPH) | L-Homoserine + NADP+ <-> L-Aspartate 4-semialdehyde + H+ + NADPH | cytosol | 1.1.1.3 | ABAYE1937 or ABAYE3530 | -